cyclopropane fatty acid (CFA) biosynthesis in an organism or community that the file does not name
Subsystem of filtered-Reactions.tbl (DriesClose/Validation-PaRMMoSaHN), a genome-scale metabolic model of an organism or community that the file does not name. It holds 5 reactions and 1 gene.

reaction | equation | compartment | EC | gene rule | PMID
rxn06373_c0: S-Adenosyl-L-methionine:unsaturated-phospholipid methyltransferase (cyclizing) | S-Adenosyl-L-methionine + Phospholipid olefinic fatty acid → H+ + S-Adenosyl-homocysteine + Phospholipid cyclopropane fatty acid | cytosol | 2.1.1.79 | BCPNCO_04645 | -
rxn08206_c0: cyclopropane fatty acid synthase (Phosphatidylethanolamine, n-C16:0) | 2 S-Adenosyl-L-methionine + phosphatidylethanolamine dihexadec-9enoyl → 3 H+ + 2 S-Adenosyl-homocysteine + cyclopropane phosphatidylethanolamine dihexadec-9,10-cyclo-anoyl | cytosol | 2.1.1.79 | BCPNCO_04645 | -
rxn08207_c0: cyclopropane fatty acid synthase (Phosphatidylglycerol, n-C16:0) | 2 S-Adenosyl-L-methionine + Phosphatidylglycerol dihexadec-9-enoyl → 2 H+ + 2 S-Adenosyl-homocysteine + cyclopropane phosphatidylglycerol dihexadec-9,10-cyclo-anoyl | cytosol | 2.1.1.79 | BCPNCO_04645 | -
rxn08208_c0: cyclopropane fatty acid synthase (Phosphatidylethanolamine, n-C18:0) | 2 S-Adenosyl-L-methionine + phosphatidylethanolamine dioctadec-11-enoyl → 3 H+ + 2 S-Adenosyl-homocysteine + cyclopropane phosphatidylethanolamine dioctadec-11,12-cyclo-anoyl | cytosol | 2.1.1.79 | BCPNCO_04645 | -
rxn08209_c0: cyclopropane fatty acid synthase (Phosphatidylglycerol, n-C18:0) | 2 S-Adenosyl-L-methionine + Phosphatidylglycerol dioctadec-11-enoyl → 2 H+ + 2 S-Adenosyl-homocysteine + cyclopropane phosphatidylglycerol dioctadec-11,12-cyclo-anoyl | cytosol | 2.1.1.79 | BCPNCO_04645 | -